Mannan Metabolism in an organism or community that the file does not name
Subsystem of NT5003 (franciscozorrilla/melanie_screen_GEMs), a genome-scale metabolic model of an organism or community that the file does not name. It holds 13 reactions and 2 genes.
The model file names no subsystems; reactions are grouped by the subsystem or pathway that their identifiers have in BiGG, VMH, KEGG or MetaCyc, so a group may be only a fragment of its pathway.

1. Hydrolysis of galactomannan (GALMAN4)
   3 H2O + Galactomannan(n=4 repeat units mannose, alpha-1,4 man) -> D-Galactose + 3 D-Mannose  (cytosol)
   Genes: NZ_CP069563_1_1335

2. Hydrolysis of galactomannan (GALMAN6)
   5 H2O + Galactomannan(n=6 repeat units mannose, alpha-1,4 man) -> 2 D-Galactose + 4 D-Mannose  (cytosol)
   Genes: NZ_CP069563_1_1335

3. Hydrolysis of galactomannan (extracellular) (GALMAN600a_e)
   149 H2O + Galactomannan (n=600 repeat units mannose, alpha-1,4 man) -> 150 Galactomannan(n=4 repeat units mannose, alpha-1,4 man)  (extracellular space)
   Genes: NZ_CP069563_1_2070

4. Hydrolysis of galactomannan (extracellular) (GALMAN600b_e)
   99 H2O + Galactomannan (n=600 repeat units mannose, alpha-1,4 man) -> 100 Galactomannan(n=6 repeat units mannose, alpha-1,4 man)  (extracellular space)
   Genes: NZ_CP069563_1_2070

5. Hydrolysis of galactomannan (extracellular) (GALMAN600c_e)
   124 H2O + Galactomannan (n=600 repeat units mannose, alpha-1,4 man) -> 75 Galactomannan(n=4 repeat units mannose, alpha-1,4 man) + 50 Galactomannan(n=6 repeat units mannose, alpha-1,4 man)  (extracellular space)
   Genes: NZ_CP069563_1_2070

6. Hydrolysis of glucomannan (GLCMAN4)
   3 H2O + Glucomannan (n=4 repeat units, glc beta-1,4 man) -> D-Glucose + 3 D-Mannose  (cytosol)
   Genes: NZ_CP069563_1_1335

7. Hydrolysis of glucomannan (GLCMAN6)
   5 H2O + Glucomannan (n=6 repeat units, glc beta-1,4 man) -> 2 D-Glucose + 4 D-Mannose  (cytosol)
   Genes: NZ_CP069563_1_1335

8. Hydrolysis of glucomannan (extracellular) (GLCMAN600a_e)
   149 H2O + Glucomannan (n=600 repeat units, glc beta-1,4 man) -> 150 Glucomannan (n=4 repeat units, glc beta-1,4 man)  (extracellular space)
   Genes: NZ_CP069563_1_2070

9. Hydrolysis of glucomannan (extracellular) (GLCMAN600b_e)
   99 H2O + Glucomannan (n=600 repeat units, glc beta-1,4 man) -> 100 Glucomannan (n=6 repeat units, glc beta-1,4 man)  (extracellular space)
   Genes: NZ_CP069563_1_2070

10. Hydrolysis of glucomannan (extracellular) (GLCMAN600c_e)
   124 H2O + Glucomannan (n=600 repeat units, glc beta-1,4 man) -> 75 Glucomannan (n=4 repeat units, glc beta-1,4 man) + 50 Glucomannan (n=6 repeat units, glc beta-1,4 man)  (extracellular space)
   Genes: NZ_CP069563_1_2070

11. Mannase (MANA3)
   H2O + Mannotetraose -> D-Mannose + Mannotriose (beta-1,4)  (cytosol)
   Genes: NZ_CP069563_1_1335

12. Mannase (MANA2)
   H2O + Mannotriose (beta-1,4) -> D-Mannose + Mannobiose (beta-1,4)  (cytosol)
   Genes: NZ_CP069563_1_1335

13. Mannase (MANA1)
   H2O + Mannobiose (beta-1,4) -> 2 D-Mannose  (cytosol)
   Genes: NZ_CP069563_1_1335

Genes: NZ_CP069563_1_1335, NZ_CP069563_1_2070